Cholesterol metabolism in Salmonella enterica subsp salamae str 3588 07
Subsystem of AGORA2 Salmonella enterica subsp salamae str 3588 07, a genome-scale metabolic model of Salmonella enterica subsp salamae str 3588 07, version 2.01. It holds 5 reactions and 8 genes.

- Dimethylallyl diphosphate + Isopentenyl diphosphate -> Geranyl diphosphate + Diphosphate in the cytosol. Dimethylallyltranstransferase (EC 2.5.1.1), encoded by (SASAL_RS14280 or WP_001047355.1) and unknown genes and (WP_000348069.1 or SASAL_RS05630). Rhea 22411; KEGG R01658; MetaNetX MNXR97512.
- Geranyl diphosphate + Isopentenyl diphosphate -> Farnesyl diphosphate + Diphosphate in the cytosol. Geranyltranstransferase (EC 2.5.1.10), encoded by ((WP_001047355.1 or SASAL_RS14280) and unknown gene and (SASAL_RS05630 or WP_000348069.1) and unknown gene) or (WP_000348069.1 or SASAL_RS05630). Rhea 19364; KEGG R02003; MetaNetX MNXR99634.
- Farnesyl diphosphate + Isopentenyl diphosphate -> 2-trans,6-trans,10-trans-geranylgeranyl diphosphate(3-) + Diphosphate in the cytosol. Farnesyltranstransferase (EC 2.5.1.29), encoded by WP_001047355.1 or SASAL_RS14280. MetaNetX MNXR55435.
- Farnesyl diphosphate + Isopentenyl diphosphate -> Diphosphate + trans,trans,cis-Geranylgeranyl diphosphate in the cytosol. Farnesyltranstransferase (Trans, Trans, Cis-Geranylgeranyl Diphosphate-Generating) (EC 2.5.1.-), encoded by SASAL_RS06605. MetaNetX MNXR99666.
- proton + Nicotinamide adenine dinucleotide - reduced + O2 + squalene -> (S)-2,3-epoxysqualene + Water + Nicotinamide adenine dinucleotide in the cytosol. Squalene epoxidase (nad[c]), encoded by WP_000007291.1 or WP_000122644.1 or WP_000826811.1. MetaNetX MNXR4898.